Reactions with no subsystem in Streptomyces coelicolor A3(2) (part 3 of 4)
Subsystem of modelS_change_2_remove_GLUN_reaction_120917 (tjasakumelj/gem_sco), a genome-scale metabolic model of Streptomyces coelicolor A3(2). It holds 617 reactions and 349 genes.

279. 3-hydroxyacyl-[acyl-carrier-protein] dehydratase (iso-C9:0)
   (R)-3-Hydroxyisononanoyl-[acyl-carrier protein] → H2O + trans-isonon-2-enoyl-[acyl-carrier protein]  (cytoplasm)

280. enoyl-[acyl-carrier-protein] reductase (NADH) (iso-C9:0)
   H+ + Nicotinamide adenine dinucleotide - reduced + trans-isonon-2-enoyl-[acyl-carrier protein] → Nicotinamide adenine dinucleotide + Isononanoyl-ACP (iso-C9:0ACP)  (cytoplasm)
   Genes: SCO1814

281. 3-oxoacyl-[acyl-carrier-protein] synthase (iso-C11:0)
   H+ + Malonyl-[acyl-carrier protein] + Isononanoyl-ACP (iso-C9:0ACP) → CO2 + 3-Oxoisoundecanoyl-[acyl-carrier protein] + acyl carrier protein  (cytoplasm)
   Genes: SCO0548 or SCO2390 or SCO1266

282. 3-oxoacyl-[acyl-carrier-protein] reductase (iso-C11:0)
   Nicotinamide adenine dinucleotide phosphate - reduced + H+ + 3-Oxoisoundecanoyl-[acyl-carrier protein] ⇌ Nicotinamide adenine dinucleotide phosphate + (R)-3-Hydroxyisoundecanoyl-[acyl-carrier protein]  (cytoplasm)
   Genes: SCO1815 or SCO1345 or SCO1346 or SCO4501 or SCO1831 or SCO4681 or SCO0330

283. 3-hydroxyacyl-[acyl-carrier-protein] dehydratase (iso-C11:0)
   (R)-3-Hydroxyisoundecanoyl-[acyl-carrier protein] → H2O + trans-isoundec-2-enoyl-[acyl-carrier protein]  (cytoplasm)

284. enoyl-[acyl-carrier-protein] reductase (NADH) (iso-C11:0)
   H+ + Nicotinamide adenine dinucleotide - reduced + trans-isoundec-2-enoyl-[acyl-carrier protein] → Nicotinamide adenine dinucleotide + Isoundecanoyl-ACP (iso-C11:0ACP)  (cytoplasm)
   Genes: SCO1814

285. 3-oxoacyl-[acyl-carrier-protein] synthase (iso-C13:0)
   H+ + Malonyl-[acyl-carrier protein] + Isoundecanoyl-ACP (iso-C11:0ACP) → CO2 + 3-Oxoisotridecanoyl-[acyl-carrier protein] + acyl carrier protein  (cytoplasm)
   Genes: SCO0548 or SCO2390 or SCO1266

286. 3-oxoacyl-[acyl-carrier-protein] reductase (iso-C13:0)
   Nicotinamide adenine dinucleotide phosphate - reduced + H+ + 3-Oxoisotridecanoyl-[acyl-carrier protein] ⇌ Nicotinamide adenine dinucleotide phosphate + (R)-3-Hydroxyisotridecanoyl-[acyl-carrier protein]  (cytoplasm)
   Genes: SCO1815 or SCO1345 or SCO1346 or SCO4501 or SCO1831 or SCO4681 or SCO0330

287. 3-hydroxyacyl-[acyl-carrier-protein] dehydratase (iso-C13:0)
   (R)-3-Hydroxyisotridecanoyl-[acyl-carrier protein] → H2O + trans-isotridec-2-enoyl-[acyl-carrier protein]  (cytoplasm)

288. enoyl-[acyl-carrier-protein] reductase (NADH) (iso-C13:0)
   H+ + Nicotinamide adenine dinucleotide - reduced + trans-isotridec-2-enoyl-[acyl-carrier protein] → Nicotinamide adenine dinucleotide + Isotridecanoyl-ACP (iso-C13:0ACP)  (cytoplasm)
   Genes: SCO1814

289. 3-oxoacyl-[acyl-carrier-protein] synthase (iso-C15:0)
   H+ + Malonyl-[acyl-carrier protein] + Isotridecanoyl-ACP (iso-C13:0ACP) → CO2 + 3-Oxoisopentadecanoyl-[acyl-carrier protein] + acyl carrier protein  (cytoplasm)
   Genes: SCO0548 or SCO2390 or SCO1266

290. 3-oxoacyl-[acyl-carrier-protein] reductase (iso-C15:0)
   Nicotinamide adenine dinucleotide phosphate - reduced + H+ + 3-Oxoisopentadecanoyl-[acyl-carrier protein] ⇌ Nicotinamide adenine dinucleotide phosphate + (R)-3-Hydroxyisopentadecanoyl-[acyl-carrier protein]  (cytoplasm)
   Genes: SCO1815 or SCO1345 or SCO1346 or SCO4501 or SCO1831 or SCO4681 or SCO0330

291. 3-hydroxyacyl-[acyl-carrier-protein] dehydratase (iso-C15:0)
   (R)-3-Hydroxyisopentadecanoyl-[acyl-carrier protein] → H2O + trans-isopentadec-2-enoyl-[acyl-carrier protein]  (cytoplasm)

292. enoyl-[acyl-carrier-protein] reductase (NADH) (iso-C15:0)
   H+ + Nicotinamide adenine dinucleotide - reduced + trans-isopentadec-2-enoyl-[acyl-carrier protein] → Nicotinamide adenine dinucleotide + Isopentadecanoyl-ACP (iso-C15:0ACP)  (cytoplasm)
   Genes: SCO1814

293. 3-oxoacyl-[acyl-carrier-protein] synthase (iso-C17:0)
   H+ + Malonyl-[acyl-carrier protein] + Isopentadecanoyl-ACP (iso-C15:0ACP) → CO2 + 3-Oxoisoheptadecanoyl-[acyl-carrier protein] + acyl carrier protein  (cytoplasm)
   Genes: SCO0548 or SCO2390 or SCO1266

294. 3-oxoacyl-[acyl-carrier-protein] reductase (iso-C17:0)
   Nicotinamide adenine dinucleotide phosphate - reduced + H+ + 3-Oxoisoheptadecanoyl-[acyl-carrier protein] ⇌ Nicotinamide adenine dinucleotide phosphate + (R)-3-Hydroxyisoheptadecanoyl-[acyl-carrier protein]  (cytoplasm)
   Genes: SCO1815 or SCO1345 or SCO1346 or SCO4501 or SCO1831 or SCO4681 or SCO0330

295. 3-hydroxyacyl-[acyl-carrier-protein] dehydratase (iso-C17:0)
   (R)-3-Hydroxyisoheptadecanoyl-[acyl-carrier protein] → H2O + trans-isoheptadec-2-enoyl-[acyl-carrier protein]  (cytoplasm)

296. enoyl-[acyl-carrier-protein] reductase (NADH) (iso-C17:0)
   H+ + Nicotinamide adenine dinucleotide - reduced + trans-isoheptadec-2-enoyl-[acyl-carrier protein] → Nicotinamide adenine dinucleotide + Isoheptadecanoyl-ACP (iso-C17:0ACP)  (cytoplasm)
   Genes: SCO1814

297. acyl-(acyl carrier protein):phosphate acyltransferase (iso-C17:0)
   H+ + Phosphate + Isoheptadecanoyl-ACP (iso-C17:0ACP) → acyl carrier protein + Isoheptadecanoyl-phosphate (iso-C17:0)  (cytoplasm)

298. acyl-phosphate:glycerol-3-phosphate acyltransferase (iso-C17:0)
   Glycerol 3-phosphate + Isoheptadecanoyl-phosphate (iso-C17:0) → H+ + Phosphate + 1-isoheptadecanoyl-sn-glycerol 3-phosphate  (cytoplasm)

299. 1-heptadecanoyl-sn-glycerol 3-phosphate O-acyltransferase (iso-C17:0)
   Isoheptadecanoyl-ACP (iso-C17:0ACP) + 1-isoheptadecanoyl-sn-glycerol 3-phosphate → acyl carrier protein + 1,2-diisoheptadecanoyl-sn-glycerol 3-phosphate  (cytoplasm)
   Genes: SCO0920 or SCO1085 or SCO1228 or SCO1566 or SCO1759 or SCO2122

300. CDP-diacylglycerol synthetase (iso-C17:0)
   H+ + CTP + 1,2-diisoheptadecanoyl-sn-glycerol 3-phosphate → Diphosphate + CDP-1,2-diisoheptadecanoylglycerol  (cytoplasm)
   Genes: SCO5628

301. cardiolipin synthase II (iso-C17:0)
   Phosphatidylglycerol (diisoheptadecanoyl, iso-C17:0) + CDP-1,2-diisoheptadecanoylglycerol → H+ + CMP + cardiolipin (isotetraheptadecanoyl, iso-C17:0)  (cytoplasm)
   Genes: SCO1389

302. Phosphatidylglycerol synthase (iso-C17:0)
   Glycerol 3-phosphate + CDP-1,2-diisoheptadecanoylglycerol → H+ + CMP + Phosphatidylglycerophosphate (diisoheptadecanoyl, iso-C17:0)  (cytoplasm)
   Genes: SCO5753

303. Phosphatidylinositol synthase (iso-C17:0)
   myo-Inositol + CDP-1,2-diisoheptadecanoylglycerol → H+ + CMP + phosphatidylinositol (diisoheptadecanoyl, iso-C17:0)  (cytoplasm)
   Genes: SCO1527

304. Phosphatidylserine syntase (iso-C17:0)
   L-Serine + CDP-1,2-diisoheptadecanoylglycerol → H+ + CMP + phosphatidylserine (diisoheptadecanoyl, iso-C17:0)  (cytoplasm)
   Genes: SCO6467

305. Phosphatidylserine decarboxylase (iso-C17:0)
   H+ + phosphatidylserine (diisoheptadecanoyl, iso-C17:0) → CO2 + phosphatidylethanolamine (diisoheptadecanoyl, iso-C17:0)  (cytoplasm)
   Genes: SCO6468

306. Phosphatidate phosphatase (iso-C17:0)
   H2O + 1,2-diisoheptadecanoyl-sn-glycerol 3-phosphate → Phosphate + 1,2-Diacyl-sn-glycerol (diisoheptadecanoyl, iso-C17:0)  (cytoplasm)

307. Triacylglycerol synthase (iso-C17:0)
   Isoheptadecanoyl-ACP (iso-C17:0ACP) + 1,2-Diacyl-sn-glycerol (diisoheptadecanoyl, iso-C17:0) → acyl carrier protein + Triacylglycerol (triisoheptadecanoyl, iso-C17:0)  (cytoplasm)

308. acylphosphatase (iso-C17:0)
   H2O + Isoheptadecanoyl-phosphate (iso-C17:0) → 2 H+ + Phosphate + Isoheptadecanoate (iso-C17:0)  (cytoplasm)
   Genes: SCO5576

309. enoyl-[acyl-carrier-protein] reductase (NADPH) (iso-C17:0)
   Nicotinamide adenine dinucleotide phosphate - reduced + H+ + trans-isoheptadec-2-enoyl-[acyl-carrier protein] → Nicotinamide adenine dinucleotide phosphate + Isoheptadecanoyl-ACP (iso-C17:0ACP)  (cytoplasm)
   Genes: SCO1814

310. acyl-(acyl carrier protein):phosphate acyltransferase (iso-C15:0)
   H+ + Phosphate + Isopentadecanoyl-ACP (iso-C15:0ACP) → acyl carrier protein + Isopentadecanoyl-phosphate (iso-C15:0)  (cytoplasm)

311. acyl-phosphate:glycerol-3-phosphate acyltransferase (iso-C15:0)
   Glycerol 3-phosphate + Isopentadecanoyl-phosphate (iso-C15:0) → H+ + Phosphate + 1-isopentadecanoyl-sn-glycerol 3-phosphate  (cytoplasm)

312. 1-pentadecanoyl-sn-glycerol 3-phosphate O-acyltransferase (iso-C15:0)
   Isopentadecanoyl-ACP (iso-C15:0ACP) + 1-isopentadecanoyl-sn-glycerol 3-phosphate → acyl carrier protein + 1,2-diisopentadecanoyl-sn-glycerol 3-phosphate  (cytoplasm)
   Genes: SCO0920 or SCO1085 or SCO1228 or SCO1566 or SCO1759 or SCO2122

313. CDP-diacylglycerol synthetase (iso-C15:0)
   H+ + CTP + 1,2-diisopentadecanoyl-sn-glycerol 3-phosphate → Diphosphate + CDP-1,2-diisopentadecanoylglycerol  (cytoplasm)
   Genes: SCO5628

314. cardiolipin synthase II (iso-C15:0)
   Phosphatidylglycerol (diisopentadecanoyl, iso-C15:0) + CDP-1,2-diisopentadecanoylglycerol → H+ + CMP + cardiolipin (isotetrapentadecanoyl, iso-C15:0)  (cytoplasm)
   Genes: SCO1389

315. Phosphatidylglycerol synthase (iso-C15:0)
   Glycerol 3-phosphate + CDP-1,2-diisopentadecanoylglycerol → H+ + CMP + Phosphatidylglycerophosphate (diisopentadecanoyl, iso-C15:0)  (cytoplasm)
   Genes: SCO5753

316. Phosphatidylinositol synthase (iso-C15:0)
   myo-Inositol + CDP-1,2-diisopentadecanoylglycerol → H+ + CMP + phosphatidylinositol (diisopentadecanoyl, iso-C15:0)  (cytoplasm)
   Genes: SCO1527

317. Phosphatidylserine syntase (iso-C15:0)
   L-Serine + CDP-1,2-diisopentadecanoylglycerol → H+ + CMP + phosphatidylserine (diisopentadecanoyl, iso-C15:0)  (cytoplasm)
   Genes: SCO6467

318. Phosphatidylserine decarboxylase (iso-C15:0)
   H+ + phosphatidylserine (diisopentadecanoyl, iso-C15:0) → CO2 + phosphatidylethanolamine (diisopentadecanoyl, iso-C15:0)  (cytoplasm)
   Genes: SCO6468

319. Phosphatidate phosphatase (iso-C15:0)
   H2O + 1,2-diisopentadecanoyl-sn-glycerol 3-phosphate → Phosphate + 1,2-Diacyl-sn-glycerol (diisopentadecanoyl, iso-C15:0)  (cytoplasm)

320. Triacylglycerol synthase (iso-C15:0)
   Isopentadecanoyl-ACP (iso-C15:0ACP) + 1,2-Diacyl-sn-glycerol (diisopentadecanoyl, iso-C15:0) → acyl carrier protein + Triacylglycerol (triisopentadecanoyl, iso-C15:0)  (cytoplasm)

321. acylphosphatase (iso-C15:0)
   H2O + Isopentadecanoyl-phosphate (iso-C15:0) → 2 H+ + Phosphate + Isopentadecanoate (iso-C15:0)  (cytoplasm)
   Genes: SCO5576

322. enoyl-[acyl-carrier-protein] reductase (NADPH) (iso-C15:0)
   Nicotinamide adenine dinucleotide phosphate - reduced + H+ + trans-isopentadec-2-enoyl-[acyl-carrier protein] → Nicotinamide adenine dinucleotide phosphate + Isopentadecanoyl-ACP (iso-C15:0ACP)  (cytoplasm)
   Genes: SCO1814

323. enoyl-[acyl-carrier-protein] reductase (NADPH) (iso-C13:0)
   Nicotinamide adenine dinucleotide phosphate - reduced + H+ + trans-isotridec-2-enoyl-[acyl-carrier protein] → Nicotinamide adenine dinucleotide phosphate + Isotridecanoyl-ACP (iso-C13:0ACP)  (cytoplasm)
   Genes: SCO1814

324. enoyl-[acyl-carrier-protein] reductase (NADPH) (iso-C11:0)
   Nicotinamide adenine dinucleotide phosphate - reduced + H+ + trans-isoundec-2-enoyl-[acyl-carrier protein] → Nicotinamide adenine dinucleotide phosphate + Isoundecanoyl-ACP (iso-C11:0ACP)  (cytoplasm)
   Genes: SCO1814

325. enoyl-[acyl-carrier-protein] reductase (NADPH) (iso-C9:0)
   Nicotinamide adenine dinucleotide phosphate - reduced + H+ + trans-isonon-2-enoyl-[acyl-carrier protein] → Nicotinamide adenine dinucleotide phosphate + Isononanoyl-ACP (iso-C9:0ACP)  (cytoplasm)
   Genes: SCO1814

326. enoyl-[acyl-carrier-protein] reductase (NADPH) (iso-C7:0)
   Nicotinamide adenine dinucleotide phosphate - reduced + H+ + trans-isohep-2-enoyl-[acyl-carrier protein] → Nicotinamide adenine dinucleotide phosphate + Isoheptanoyl-ACP (iso-C7:0ACP)  (cytoplasm)
   Genes: SCO1814

327. fatty-acid-CoA ligase (decanoate)
   Coenzyme A + ATP + Decanoate (n-C10:0) → AMP + Diphosphate + Decanoyl-CoA (n-C10:0CoA)  (cytoplasm)
   Genes: SCO6196 or SCO6195 or SCO2131 or SCO2444 or SCO2561 or SCO2720 or SCO3436 or SCO4006 or SCO5983 or SCO6552 or SCO6968 or SCO7244

328. 1,4-dihydroxynaphthoate isomerization (hypothetical reaction)
   1,4-Dihydroxy-6-naphthoate → 1,4-Dihydroxy-2-naphthoate  (cytoplasm)

329. 1,4-dihydroxy-2-naphthoate nonaprenyltransferase
   H+ + 1,4-Dihydroxy-2-naphthoate + all-trans-Nonaprenyl diphosphate → CO2 + Diphosphate + Demethylmenaquinol  (cytoplasm)

330. S-adenosylmethione:2-demthylmenaquinole methyltransferase (menaquinone 9)
   S-Adenosyl-L-methionine + Demethylmenaquinol → H+ + Menaquinol 9 + S-Adenosyl-L-homocysteine  (cytoplasm)
   Genes: SCO4556 or SCO5940

331. 1,4-dihydroxy-2-naphthoate prenyltransferase
   1,4-Dihydroxy-2-naphthoate + all-trans-Nonaprenyl diphosphate → 2 H+ + CO2 + Diphosphate + 2-Demethylmenaquinone  (cytoplasm)

332. demethylmenaquinone methyltransferase
   S-Adenosyl-L-methionine + 2-Demethylmenaquinone → Menaquinone 9 + S-Adenosyl-L-homocysteine  (cytoplasm)
   Genes: SCO4556

333. GTP cyclohydrolase III (2a5farapp)
   2 H2O + GTP → H+ + Diphosphate + 2-Amino-5-formylamino-6-(5-phospho-D-ribosylamino)pyrimidin-4(3H)-one  (cytoplasm)
   Genes: SCO6655

334. hydrogenobyrinic acid a,c-diamide synthase (glutamine-hydrolysing)
   H2O + 2 ATP + 2 L-Glutamine + Hydrogenobyrinate → 2 H+ + 2 L-Glutamate + Diphosphate + 2 ADP + Hydrogenobyrinate a,c diamide  (cytoplasm)
   Genes: SCO1852

335. trans-hexaprenyltranstransferase
   Isopentenyl diphosphate + all-trans-Heptaprenyl diphosphate → Diphosphate + all-trans-Octaprenyl diphosphate  (cytoplasm)
   Genes: SCO4583

336. trans-octaprenyltranstransferase
   Isopentenyl diphosphate + all-trans-Octaprenyl diphosphate → Diphosphate + all-trans-Nonaprenyl diphosphate  (cytoplasm)
   Genes: SCO4583

337. 1L-myo-inositol 2-Acetamido-2-deoxy-D-glucopyranoside synthesis (UDP-GlcNAc)
   H2O + UDP-N-acetyl-D-glucosamine + 1L-myo-Inositol 1-phosphate → H+ + Phosphate + UDP + 1-O-[2-(Acetylamino)-2-deoxy-alpha-D-glucopyranosyl]-D-myo-Inositol  (cytoplasm)
   Genes: SCO4204

338. Malonyl-[ACP] methyltransferase
   S-Adenosyl-L-methionine + Malonyl-[acyl-carrier protein] → S-Adenosyl-L-homocysteine + Malonyl-[acyl-carrier protein] methyl ester  (cytoplasm)

339. 3-Oxo-glutaryl-[ACP] methyl ester synthase
   H+ + Malonyl-[acyl-carrier protein] + Malonyl-[acyl-carrier protein] methyl ester → CO2 + acyl carrier protein + 3-Oxo-glutaryl-[acyl-carrier protein] methyl ester  (cytoplasm)
   Genes: SCO0548 or SCO2390 or SCO1266

340. precorrin-3B synthase
   2 H+ + O2 + Nicotinamide adenine dinucleotide - reduced + Precorrin 3A → H2O + Nicotinamide adenine dinucleotide + Precorrin 3B  (cytoplasm)

341. precorrin-6A synthase
   H2O + S-Adenosyl-L-methionine + Precorrin 5 → H+ + Acetate + S-Adenosyl-L-homocysteine + Precorrin 6A  (cytoplasm)
   Genes: SCO6971

342. trans-pentaprenyltranstransferase
   Isopentenyl diphosphate + all-trans-Pentaprenyl diphosphate → Diphosphate + all-trans-Hexaprenyl diphosphate  (cytoplasm)
   Genes: SCO4583

343. threonine-phosphate synthase
   ATP + L-Threonine → H+ + ADP + L-Threonine O-3-phosphate  (cytoplasm)

344. phosphoadenylyl-sulfate reductase (mycothiol)
   2 mycothiol (reduced) + 3'-Phosphoadenylyl sulfate → 2 H+ + Sulfite + Adenosine 3',5'-bisphosphate + Mycothione  (cytoplasm)
   Genes: SCO6100

345. cardiolipin synthase II (n-C12:0)
   Phosphatidylglycerol (didodecanoyl, n-C12:0) + CDP-1,2-didodecanoylglycerol → H+ + CMP + cardiolipin (tetradodecanoyl, n-C12:0)  (cytoplasm)
   Genes: SCO1389

346. cardiolipin synthase II (n-C14:0)
   Phosphatidylglycerol (ditetradecanoyl, n-C14:0) + CDP-1,2-ditetradecanoylglycerol → H+ + CMP + cardiolipin (tetratetradecanoyl, n-C14:0)  (cytoplasm)
   Genes: SCO1389

347. cardiolipin synthase II (n-C14:1)
   Phosphatidylglycerol (ditetradec-7-enoyl, n-C14:1) + CDP-1,2-ditetradec-7-enoylglycerol → H+ + CMP + cardiolipin (tetratetradec-7-enoyl, n-C14:1)  (cytoplasm)
   Genes: SCO1389

348. cardiolipin synthase II (n-C16:0)
   Phosphatidylglycerol (dihexadecanoyl, n-C16:0) + CDP-1,2-dihexadecanoylglycerol → H+ + CMP + cardiolipin (tetrahexadecanoyl, n-C16:0)  (cytoplasm)
   Genes: SCO1389

349. cardiolipin synthase II (n-C16:1)
   Phosphatidylglycerol (dihexadec-9-enoyl, n-C16:1) + CDP-1,2-dihexadec-9-enoylglycerol → H+ + CMP + cardiolipin (tetrahexadec-9-enoyl, n-C16:1)  (cytoplasm)
   Genes: SCO1389

350. cardiolipin synthase II (n-C18:0)
   Phosphatidylglycerol (dioctadecanoyl, n-C18:0) + CDP-1,2-dioctadecanoylglycerol → H+ + CMP + cardiolipin (tetraoctadecanoyl, n-C18:0)  (cytoplasm)
   Genes: SCO1389

351. cardiolipin synthase II (n-C18:1)
   Phosphatidylglycerol (dioctadec-11-enoyl, n-C18:1) + CDP-1,2-dioctadec-11-enoylglycerol → H+ + CMP + cardiolipin (tetraoctadec-11-enoyl, n-C18:1)  (cytoplasm)
   Genes: SCO1389

352. Glycerophosphodiester phosphodiesterase (Glycerophosphocholine)
   H2O + sn-Glycero-3-phosphocholine → H+ + Choline + Glycerol 3-phosphate  (extracellular)
   Genes: SCO1565 or SCO1968 or SCO7550

353. Glycerophosphodiester phosphodiesterase (Glycerophosphoethanolamine)
   H2O + sn-Glycero-3-phosphoethanolamine → H+ + Ethanolamine + Glycerol 3-phosphate  (extracellular)
   Genes: SCO1565 or SCO1968 or SCO7550

354. Glycerophosphodiester phosphodiesterase (Glycerophosphoserine)
   H2O + Glycerophosphoserine → H+ + Glycerol 3-phosphate + L-Serine  (extracellular)
   Genes: SCO1565 or SCO1968 or SCO7550

355. Glycerophosphodiester phosphodiesterase (Glycerophosphoglycerol)
   H2O + Glycerophosphoglycerol → H+ + Glycerol + Glycerol 3-phosphate  (extracellular)
   Genes: SCO1565 or SCO1968 or SCO7550

356. Glycerophosphodiester phosphodiesterase (Glycerophosphoinositol)
   H2O + sn-Glycero-3-phospho-1-inositol → H+ + Glycerol 3-phosphate + myo-Inositol  (extracellular)
   Genes: SCO1565 or SCO1968 or SCO7550

357. Phosphatidylinositol synthase (n-C12:0)
   myo-Inositol + CDP-1,2-didodecanoylglycerol → H+ + CMP + phosphatidylinositol (didodecanoyl, n-C12:0)  (cytoplasm)
   Genes: SCO1527

358. Phosphatidylinositol synthase (n-C14:0)
   myo-Inositol + CDP-1,2-ditetradecanoylglycerol → H+ + CMP + phosphatidylinositol (ditetradecanoyl, n-C14:0)  (cytoplasm)
   Genes: SCO1527

359. Phosphatidylinositol synthase (n-C14:1)
   myo-Inositol + CDP-1,2-ditetradec-7-enoylglycerol → H+ + CMP + phosphatidylinositol (ditetradec-7-enoyl, n-C14:1)  (cytoplasm)
   Genes: SCO1527

360. Phosphatidylinositol synthase (n-C16:0)
   myo-Inositol + CDP-1,2-dihexadecanoylglycerol → H+ + CMP + phosphatidylinositol (dihexadecanoyl, n-C16:0)  (cytoplasm)
   Genes: SCO1527

361. Phosphatidylinositol synthase (n-C16:1)
   myo-Inositol + CDP-1,2-dihexadec-9-enoylglycerol → H+ + CMP + phosphatidylinositol (dihexadec-9enoyl, n-C16:1)  (cytoplasm)
   Genes: SCO1527

362. Phosphatidylinositol synthase (n-C18:0)
   myo-Inositol + CDP-1,2-dioctadecanoylglycerol → H+ + CMP + phosphatidylinositol (dioctadecanoyl, n-C18:0)  (cytoplasm)
   Genes: SCO1527

363. Phosphatidylinositol synthase (n-C18:1)
   myo-Inositol + CDP-1,2-dioctadec-11-enoylglycerol → H+ + CMP + phosphatidylinositol (dioctadec-11-enoyl, n-C18:1)  (cytoplasm)
   Genes: SCO1527

364. Triacylglycerol synthase (n-C12:0)
   Dodecanoyl-[acyl-carrier protein] + 1,2-Diacyl-sn-glycerol (didodecanoyl, n-C12:0) → acyl carrier protein + Triacylglycerol (tridodecanoyl, n-C12:0)  (cytoplasm)

365. Triacylglycerol synthase (n-C14:0)
   Tetradecanoyl-[acp] + 1,2-Diacyl-sn-glycerol (ditetradecanoyl, n-C14:0) → acyl carrier protein + Triacylglycerol (tritetradecanoyl, n-C14:0)  (cytoplasm)

366. Triacylglycerol synthase (n-C14:1)
   cis-tetradec-7-enoyl-[acyl-carrier protein] (n-C14:1) + 1,2-Diacyl-sn-glycerol (ditetradec-7-enoyl, n-C14:1) → acyl carrier protein + Triacylglycerol (tritetradec-7-enoyl, n-C14:1)  (cytoplasm)

367. Triacylglycerol synthase (n-C16:0)
   Hexadecanoyl-[acp] + 1,2-Diacyl-sn-glycerol (dihexadecanoyl, n-C16:0) → acyl carrier protein + Triacylglycerol (trihexadecanoyl, n-C16:0)  (cytoplasm)

368. Triacylglycerol synthase (n-C16:1)
   cis-hexadec-9-enoyl-[acyl-carrier protein] (n-C16:1) + 1,2-Diacyl-sn-glycerol (dihexadec-9-enoyl, n-C16:1) → acyl carrier protein + Triacylglycerol (trihexadec-9-enoyl, n-C16:1)  (cytoplasm)

369. Triacylglycerol synthase (n-C18:0)
   Octadecanoyl-ACP (n-C18:0ACP) + 1,2-Diacyl-sn-glycerol (dioctadecanoyl, n-C18:0) → acyl carrier protein + Triacylglycerol (trioctadecanoyl, n-C18:0)  (cytoplasm)

370. Triacylglycerol synthase (n-C18:1)
   cis-octadec-11-enoyl-[acyl-carrier protein] (n-C18:1) + 1,2-Diacyl-sn-glycerol (dioctadec-11-enoyl, n-C18:1) → acyl carrier protein + Triacylglycerol (trioctadec-11-enoyl, n-C18:1)  (cytoplasm)

371. glucose-1-phosphate cytidylyltransferase
   H+ + D-Glucose 1-phosphate + CTP → Diphosphate + CDP-glucose  (cytoplasm)
   Genes: SCO0393

372. 1-(5-phosphoribosyl)-5-[(5-phosphoribosylamino)methylideneamino)imidazole-4-carboxamide isomerase (irreversible)
   1-(5-Phosphoribosyl)-5-[(5-phosphoribosylamino)methylideneamino]imidazole-4-carboxamide → 5-[(5-phospho-1-deoxyribulos-1-ylamino)methylideneamino]-1-(5-phosphoribosyl)imidazole-4-carboxamide  (cytoplasm)
   Genes: SCO2050

373. coelichelin Fe-loading reaction (spontaneaous)
   Coelichelin (unloaded) + Fe3+ → Ferricoelichelin  (extracellular)
   Genes: none (spontaneous)

374. ferricoelichelin reductase
   Flavin adenine dinucleotide reduced + 2 Ferricoelichelin → 2 H+ + Flavin adenine dinucleotide oxidized + 2 Fe2+ + 2 Coelichelin (unloaded)  (cytoplasm)

375. ferricoelichelin reductase
   Reduced FMN + 2 Ferricoelichelin → 2 H+ + 2 Fe2+ + FMN + 2 Coelichelin (unloaded)  (cytoplasm)

376. ferricoelichelin reductase
   Reduced riboflavin + 2 Ferricoelichelin → 2 H+ + 2 Fe2+ + Riboflavin + 2 Coelichelin (unloaded)  (cytoplasm)

377. Cuprous Oxidase (Cu+1)
   4 H+ + O2 + 4 Cu+ → 2 H2O + 4 Cu2+  (cytoplasm)
   Genes: SCO3439 and SCO3440 and SCO6712

378. desferrioxamine B Fe-loading reaction (spontaneaous)
   Ferrioxamine B (unloaded) + Fe3+ → Ferrioxamine B  (extracellular)
   Genes: none (spontaneous)

379. ferrioxamine B reductase
   Flavin adenine dinucleotide reduced + 2 Ferrioxamine B → 2 H+ + Flavin adenine dinucleotide oxidized + 2 Fe2+ + 2 Ferrioxamine B (unloaded)  (cytoplasm)

380. ferrioxamine B reductase
   Reduced FMN + 2 Ferrioxamine B → 2 H+ + 2 Fe2+ + FMN + 2 Ferrioxamine B (unloaded)  (cytoplasm)

381. ferrioxamine B reductase
   Reduced riboflavin + 2 Ferrioxamine B → 2 H+ + 2 Fe2+ + Riboflavin + 2 Ferrioxamine B (unloaded)  (cytoplasm)

382. desferrioxamine E Fe-loading reaction (spontaneaous)
   Ferrioxamine E (unloaded) + Fe3+ → Ferrioxamine E  (extracellular)
   Genes: none (spontaneous)

383. ferrioxamine E reductase
   Flavin adenine dinucleotide reduced + 2 Ferrioxamine E → 2 H+ + Flavin adenine dinucleotide oxidized + 2 Fe2+ + 2 Ferrioxamine E (unloaded)  (cytoplasm)

384. ferrioxamine E reductase
   Reduced FMN + 2 Ferrioxamine E → 2 H+ + 2 Fe2+ + FMN + 2 Ferrioxamine E (unloaded)  (cytoplasm)

385. ferrioxamine E reductase
   Reduced riboflavin + 2 Ferrioxamine E → 2 H+ + 2 Fe2+ + Riboflavin + 2 Ferrioxamine E (unloaded)  (cytoplasm)

386. inosose 2,3-dehydratase
   2-Inosose ⇌ H2O + 3,5/4-trihydroxycyclohexa-1,2-dione  (cytoplasm)
   Genes: SCO6982

387. 3D-(3,5/4)-trihydroxycyclohexane-1,2-dione hydrolase
   H2O + 3,5/4-trihydroxycyclohexa-1,2-dione ⇌ H+ + 5-Deoxy glucuronic acid  (cytoplasm)
   Genes: SCO6975

388. 5-Deoxy glucuronate isomerase
   5-Deoxy glucuronic acid ⇌ 2-Deoxy-5-keto-D-gluconic acid  (cytoplasm)
   Genes: SCO6976

389. 5-dehydro-2-deoxygluconokinase
   ATP + 2-Deoxy-5-keto-D-gluconic acid → H+ + ADP + 5-dehydro-2-deoxy-D-gluconate 6-phosphate  (cytoplasm)
   Genes: SCO6978

390. 2-Deoxy-5-keto-D-gluconic acid 6-phosphate Dihydroxyacetone phosphate lyase
   5-dehydro-2-deoxy-D-gluconate 6-phosphate → Malonate semialdehyde + Glyceraldehyde 3-phosphate  (cytoplasm)

391. murein crosslinking transpeptidase 1A:(A2pm->D-ala)
   two linked disacharide pentapeptide murein units (uncrosslinked, middle of chain) → D-Alanine + two disacharide linked murein units, pentapeptide crosslinked tetrapeptide (A2pm->D-ala) (middle of chain)  (cytoplasm)
   Genes: SCO3847 or SCO5301 or SCO2608 or SCO2090

392. D-alanine-D-lactate ligase
   D-Alanine + ATP + D-Lactate → H+ + ADP + Phosphate + D-Alanyl-D-lactate  (cytoplasm)
   Genes: SCO3595

393. murein crosslinking transpeptidase 1B:(A2pm->A2pm)
   two linked disacharide pentapeptide murein units (uncrosslinked, middle of chain) → D-Alanyl-D-alanine + two disacharide linked murein units, pentapeptide corsslinked tripeptide (A2pm->A2pm) (middle of chain)  (cytoplasm)
   Genes: SCO3847 or SCO5301

394. murein crosslinking transpeptidase 1A:(A2pm->D-ala)
   three linked disacharide pentapeptide murein units (uncrosslinked, middle of chain) → 2 D-Alanine + three disacharide linked murein units (pentapeptide crosslinked tetrapeptide (A2pm->D-ala) tetrapeptide corsslinked tetrapeptide (A2pm->D-ala)) (middle of chain)  (cytoplasm)
   Genes: SCO3847 or SCO5301 or SCO2608 or SCO2090

395. murein D,D-carboxypeptidase (murein5px4px4p)
   H2O + three disacharide linked murein units (pentapeptide crosslinked tetrapeptide (A2pm->D-ala) tetrapeptide corsslinked tetrapeptide (A2pm->D-ala)) (middle of chain) → D-Alanine + three disacharide linked murein units (tetrapeptide crosslinked tetrapeptide (A2pm->D-ala) & tetrapeptide corsslinked tetrapeptide (A2pm->D-ala)) (middle of chain)  (cytoplasm)
   Genes: SCO3408 or SCO3811 or SCO4847 or SCO6131

396. murein D,D-carboxypeptidase (murein5p5p)
   H2O + two linked disacharide pentapeptide murein units (uncrosslinked, middle of chain) → D-Alanine + two linked disacharide pentapeptide and tetrapeptide murein units (uncrosslinked, middle of chain)  (cytoplasm)
   Genes: SCO3408 or SCO3811 or SCO4847 or SCO6131

397. murein D,D-carboxypeptidase (murein5p3p)
   H2O + two linked disacharide pentapeptide and tripeptide murein units (uncrosslinked, middle of chain) → D-Alanine + two linked disacharide tetrapeptide and tripeptide murein units (uncrosslinked, middle of chain)  (cytoplasm)
   Genes: SCO3408 or SCO3811 or SCO4847 or SCO6131

398. 2',3'-cyclic-nucleotide phosphodiesterase (UMP)
   H2O + 2',3'-Cyclic UMP → H+ + 3'-UMP  (extracellular)
   Genes: SCO2015

399. 3'-nucleotidase (UMP)
   H2O + 3'-UMP → Phosphate + Uridine  (extracellular)
   Genes: SCO2015

400. 2',3'-cyclic-nucleotide phosphodiesterase (CMP)
   H2O + 2',3'-Cyclic CMP → H+ + 3'-cmp  (extracellular)
   Genes: SCO2015

401. 3'-nucleotidase (CMP)
   H2O + 3'-cmp → Cytidine + Phosphate  (extracellular)
   Genes: SCO2015

402. 2',3'-cyclic-nucleotide phosphodiesterase (AMP)
   H2O + 2',3'-Cyclic AMP → H+ + 3'-AMP  (extracellular)
   Genes: SCO2015

403. 3'-nucleotidase (AMP)
   H2O + 3'-AMP → Adenosine + Phosphate  (extracellular)
   Genes: SCO2015

404. 2',3'-cyclic-nucleotide phosphodiesterase (GMP)
   H2O + 2',3'-Cyclic GMP → H+ + 3'-GMP  (extracellular)
   Genes: SCO2015

405. 3'-nucleotidase (GMP)
   H2O + 3'-GMP → Guanosine + Phosphate  (extracellular)
   Genes: SCO2015

406. adenylate kinase (Inorganic triphosphate, irreversible)
   AMP + Inorganic triphosphate → Diphosphate + ADP  (cytoplasm)
   Genes: SCO4723

407. adentylate kinase (GTP, irreversible)
   AMP + GTP → ADP + GDP  (cytoplasm)
   Genes: SCO4723

408. adentylate kinase (ITP, irreversible)
   AMP + ITP → ADP + IDP  (cytoplasm)
   Genes: SCO4723

409. guanylate kinase (GMP:ATP, irreversible)
   ATP + GMP → ADP + GDP  (cytoplasm)
   Genes: SCO1479

410. guanylate kinase (GMP:dATP, irreversible)
   GMP + dATP → GDP + dADP  (cytoplasm)
   Genes: SCO1479

411. 5'-nucleotidase (XMP)
   H2O + Xanthosine 5'-phosphate → Phosphate + Xanthosine  (extracellular)
   Genes: SCO4152

412. 5'-nucleotidase (IMP)
   H2O + IMP → Inosine + Phosphate  (extracellular)
   Genes: SCO4152

413. 5'-nucleotidase (dIMP)
   H2O + dIMP → Deoxyinosine + Phosphate  (extracellular)
   Genes: SCO4152

414. 5'-nucleotidase (dUMP)
   H2O + dUMP → Deoxyuridine + Phosphate  (extracellular)
   Genes: SCO4152

415. 5'-nucleotidase (dCMP)
   H2O + dCMP → Deoxycytidine + Phosphate  (extracellular)
   Genes: SCO4152

416. 5'-nucleotidase (dTMP)
   H2O + dTMP → Phosphate + Thymidine  (extracellular)
   Genes: SCO4152

417. 5'-nucleotidase (dAMP)
   H2O + dAMP → Deoxyadenosine + Phosphate  (extracellular)
   Genes: SCO4152

418. 5'-nucleotidase (dGMP)
   H2O + dGMP → Deoxyguanosine + Phosphate  (extracellular)
   Genes: SCO4152

419. ribonucleoside-diphosphate reductase (ADP) (mycothiol)
   ADP + 2 mycothiol (reduced) → H2O + Mycothione + dADP  (cytoplasm)
   Genes: (SCO5225 and SCO5226) or SCO5805

420. ribonucleoside-diphosphate reductase (GDP) (mycothiol)
   GDP + 2 mycothiol (reduced) → H2O + Mycothione + dGDP  (cytoplasm)
   Genes: (SCO5225 and SCO5226) or SCO5805

421. ribonucleoside-diphosphate reductase (CDP) (mycothiol)
   CDP + 2 mycothiol (reduced) → H2O + Mycothione + dCDP  (cytoplasm)
   Genes: (SCO5225 and SCO5226) or SCO5805

422. ribonucleoside-diphosphate reductase (UDP) (mycothiol)
   UDP + 2 mycothiol (reduced) → H2O + Mycothione + dUDP  (cytoplasm)
   Genes: (SCO5225 and SCO5226) or SCO5805

423. phosphoketolase
   Phosphate + D-Xylulose 5-phosphate → H2O + Glyceraldehyde 3-phosphate + Acetyl phosphate  (cytoplasm)
   Genes: SCO0617

424. methylmalonate-semialdehyde dehydrogenase (methymalonate semialdehyde)
   Coenzyme A + Nicotinamide adenine dinucleotide + (S)-Methylmalonate semialdehyde → Nicotinamide adenine dinucleotide - reduced + CO2 + Propanoyl-CoA  (cytoplasm)
   Genes: SCO2726

425. acetyl-CoA C-acetyltransferase
   Coenzyme A + 2-Methyl-3-acetoacetyl-CoA ⇌ Acetyl-CoA + Propanoyl-CoA  (cytoplasm)
   Genes: SCO6788 or SCO1324 or SCO4502 or SCO6027

426. polyketide chain elongation 1
   Malonyl-[acyl-carrier protein] (specific to actinorhodin PKS) + H+ + Acetyl-CoA → Coenzyme A + Acetoacetyl-ACP (specific to actinorhodin PKS) + CO2  (cytoplasm)
   Genes: SCO5087 and SCO5088

427. polyketide chain elongation 2
   Malonyl-CoA + H+ + Acetoacetyl-ACP (specific to actinorhodin PKS) → Coenzyme A + CO2 + 3,5-Dioxo-hexanoyl-[acp]  (cytoplasm)
   Genes: SCO5087 and SCO5088

428. polyketide chain elongation 3
   Malonyl-CoA + H+ + 3,5-Dioxo-hexanoyl-[acp] → Coenzyme A + CO2 + 3,5,7-Trioxo-octanoyl-[acp]  (cytoplasm)
   Genes: SCO5087 and SCO5088

429. polyketide chain elongation 4
   Malonyl-CoA + H+ + 3,5,7-Trioxo-octanoyl-[acp] → Coenzyme A + CO2 + 3,5,7,9-Tetraoxo-decanoyl-[acp]  (cytoplasm)
   Genes: SCO5087 and SCO5088

430. polyketide chain elongation 5
   Malonyl-CoA + H+ + 3,5,7,9-Tetraoxo-decanoyl-[acp] → Coenzyme A + CO2 + 3,5,7,9,11-Pentaoxo-dodecanoyl-[acp]  (cytoplasm)
   Genes: SCO5087 and SCO5088

431. polyketide chain elongation 6
   Malonyl-CoA + H+ + 3,5,7,9,11-Pentaoxo-dodecanoyl-[acp] → Coenzyme A + CO2 + 3,5,7,9,11,13-Hexaoxo-tetradecanoyl-[acp]  (cytoplasm)
   Genes: SCO5087 and SCO5088

432. polyketide chain elongation 7
   Malonyl-CoA + H+ + 3,5,7,9,11,13-Hexaoxo-tetradecanoyl-[acp] → Coenzyme A + CO2 + 3,5,7,9,11,13,15-Heptaoxo-hexadecanoyl-[acp]  (cytoplasm)
   Genes: SCO5087 and SCO5088

433. actI cyclase
   3,5,7,9,11,13,15-Heptaoxo-hexadecanoyl-[acp] → 7,9,12-Octaketide intermediate 1  (cytoplasm)
   Genes: SCO5087 and SCO5088

434. actIII ketoacyl reductase
   7,9,12-Octaketide intermediate 1 + Nicotinamide adenine dinucleotide phosphate - reduced + H+ → 7,9,12-Octaketide intermediate 2 + Nicotinamide adenine dinucleotide phosphate  (cytoplasm)
   Genes: SCO5086

435. actVII aromatase
   7,9,12-Octaketide intermediate 2 → 7,9,12-Octaketide intermediate 3 + 2 H2O  (cytoplasm)
   Genes: SCO5090

436. actIV cyclase
   7,9,12-Octaketide intermediate 3 → H2O + Octaketide bicyclic intermediate  (cytoplasm)
   Genes: SCO5091

437. hydroxylacyl-CoA dehydrogenase
   Nicotinamide adenine dinucleotide phosphate - reduced + H+ + Octaketide bicyclic intermediate → Nicotinamide adenine dinucleotide phosphate + (S)-Chiral alcohol  (cytoplasm)

438. beta-ketoacyl-ACP synthase (2) (calcium-dependent antibiotics ACP)
   H+ + Acetyl-CoA + Malonyl-[acyl-carrier protein] (specific to CDA) → Coenzyme A + CO2 + Acetoacetyl-ACP (specific to CDA)  (cytoplasm)
   Genes: SCO3246 and SCO3249

439. 3-oxoacyl-[acyl-carrier-protein] reductase (n-C4:0)
   Nicotinamide adenine dinucleotide phosphate - reduced + H+ + Acetoacetyl-ACP (specific to CDA) ⇌ Nicotinamide adenine dinucleotide phosphate + (3R)-3-Hydroxybutanoyl-[acyl-carrier protein]  (cytoplasm)
   Genes: SCO1815 or SCO1345 or SCO1346 or SCO4501 or SCO1831 or SCO4681 or SCO0330

440. 3-hydroxyacyl-[acyl-carrier-protein] dehydratase (n-C4:0)
   (3R)-3-Hydroxybutanoyl-[acyl-carrier protein] → H2O + But-2-enoyl-[acyl-carrier protein]  (cytoplasm)

441. enoyl-[acyl-carrier-protein] reductase (NADH) (n-C4:0)
   H+ + Nicotinamide adenine dinucleotide - reduced + But-2-enoyl-[acyl-carrier protein] → Nicotinamide adenine dinucleotide + Butyryl-ACP (n-C4:0ACP)  (cytoplasm)
   Genes: SCO1814

442. 3-oxoacyl-[acyl-carrier-protein] synthase (n-C6:0)
   H+ + Malonyl-[acyl-carrier protein] (specific to CDA) + Butyryl-ACP (n-C4:0ACP) → CO2 + acyl carrier protein (specific to CDA) + 3-Oxohexanoyl-[acyl-carrier protein]  (cytoplasm)
   Genes: SCO3248

443. 3-oxoacyl-[acyl-carrier-protein] reductase (n-C6:0)
   Nicotinamide adenine dinucleotide phosphate - reduced + H+ + 3-Oxohexanoyl-[acyl-carrier protein] ⇌ Nicotinamide adenine dinucleotide phosphate + (R)-3-Hydroxyhexanoyl-[acyl-carrier protein]  (cytoplasm)
   Genes: SCO1815 or SCO1345 or SCO1346 or SCO4501 or SCO1831 or SCO4681 or SCO0330

444. 3-hydroxyacyl-[acyl-carrier-protein] dehydratase (n-C6:0)
   (R)-3-Hydroxyhexanoyl-[acyl-carrier protein] → H2O + trans-Hex-2-enoyl-[acyl-carrier protein]  (cytoplasm)

445. enoyl-[acyl-carrier-protein] reductase (NADH) (n-C6:0)
   H+ + Nicotinamide adenine dinucleotide - reduced + trans-Hex-2-enoyl-[acyl-carrier protein] → Nicotinamide adenine dinucleotide + Hexanoyl-ACP (n-C6:0ACP)  (cytoplasm)
   Genes: SCO1814

446. fatty-acyl-ACP hydrolase
   H2O + Hexanoyl-ACP (n-C6:0ACP) → H+ + acyl carrier protein (specific to CDA) + Hexanoate (n-C6:0)  (cytoplasm)